GCA_001729785.1 (dienerlab/2026_strain_course): succinate fermentation to butanoate
Organism: an organism or community that the file does not name
4 reactions and 2 genes.

- Propionate + Lactoyl-CoA <-> H+ + L-Lactate + Propionyl-CoA in the cytosol. lactoyl-CoA:propanoate CoA-transferase (EC 2.8.3.1), encoded by CP017183_1_3956.
- Acetyl-CoA + Propionate <-> Acetate + Propionyl-CoA in the cytosol. Acetyl-CoA:propanoate CoA-transferase (EC 2.8.3.1), encoded by CP017183_1_3956.
- Acetate + Lactoyl-CoA <-> H+ + L-Lactate + Acetyl-CoA in the cytosol. rxn03798 (EC 2.8.3.1), encoded by CP017183_1_3956.
- NAD + 4-Hydroxybutanoate <-> H+ + NADH + 4-Oxobutanoate in the cytosol. 4-Hydroxybutanoate:NAD+ oxidoreductase (EC 1.1.1.61), encoded by CP017183_1_4256.

Genes: CP017183_1_3956, CP017183_1_4256